Glyoxylate Metabolism in Escherichia coli str. K-12 substr. MG1655
Subsystem of Reference model ecol, a genome-scale metabolic model of Escherichia coli str. K-12 substr. MG1655. It holds 4 reactions and 4 genes.
The model file names no subsystems; reactions are grouped by the subsystem or pathway that their identifiers have in BiGG, VMH, KEGG or MetaCyc, so a group may be only a fragment of its pathway.

reaction | equation | compartment | EC | gene rule | PMID
GLXCL: glyoxalate carboligase | 2 Glyoxylate + H+ → 2-Hydroxy-3-oxopropanoate + CO2 | cytoplasm | 4.1.1.47 | gcl | -
GLYCK: glycerate kinase | ATP + (R)-Glycerate → 3-Phospho-D-glycerate + ADP + H+ | cytoplasm | 2.7.1.31 | glxK | -
GLYCLTDx: Glycolate dehydrogenase (NAD) | Glyoxylate + H+ + NADH → Glycolate + NAD+ | cytoplasm | 1.1.1.26, 1.1.1.29, 1.1.1.79 | ghrB or ghrA | -
GLYCLTDy: Glycolate dehydrogenase (NADP) | Glyoxylate + H+ + NADPH → Glycolate + NADP+ | cytoplasm | 1.1.1.26 | ghrA or ghrB | -